One subsystem of Zm_model_may_16_anaerobic_GF_2026_isobutanol (nnguyen3/Zmobilis-OptKnock), a genome-scale metabolic model of Zymomonas mobilis subsp. mobilis ZM4 = ATCC 31821: 6 reactions and 7 genes.

1. Inorganic diphosphatase, EC 3.6.1.1
   Diphosphate + H2O => H+ + 2 Phosphate  (cytosol)
   Genes: ZMO1_ZMO1507

2. Malic enzyme (NAD), EC 1.1.1.38, 1.1.1.39
   NAD+ + L-Malate => Pyruvate + NADH + CO2  (cytosol)
   Genes: ZMO1_ZMO1955

3. Isocitrate lyase, EC 4.1.3.1
   Isocitrate => Glyoxylate + Succinate  (cytosol)
   Genes: ZMO1_ZMO0558

4. Phosphoenolpyruvate carboxylase, EC 4.1.1.31
   Phosphoenolpyruvate + H2O + CO2 => H+ + Phosphate + Oxaloacetate  (cytosol)
   Genes: ZMO1_ZMO1496

5. Malic enzyme (NADP), EC 1.1.1.40
   L-Malate + NADP+ => NADPH + Pyruvate + CO2  (cytosol)
   Genes: ZMO1_ZMO1955

6. Inorganic triphosphatase, EC 3.6.1.25
   Inorganic triphosphate + H2O => H+ + Phosphate + Diphosphate  (cytosol)
   Genes: ZMO1_ZMO0403 or ZMO1_ZMO0713 or ZMO1_ZMO0985

Subsystem: Anaplerotic Reactions